One subsystem of Path2Models BMID000000142763, a genome-scale metabolic model of Thermoplasmatales archaeon BRNA1: 2 reactions and 3 genes.
The model assigns no subsystems; reactions are grouped by the KEGG pathway of their KEGG reaction, so a group may be only a fragment of its pathway. Arrows are two-way because the pipeline did not curate directions.

1. L-tyrosine:2-oxoglutarate aminotransferase, EC 2.6.1.1, 2.6.1.5, 2.6.1.57, 2.6.1.9
   2-oxoglutarate + L-tyrosine zwitterion ⇌ 3-(4-hydroxyphenyl)pyruvate + L-glutamate  (intracellular)
   Genes: TALC_00175 or TALC_00438 or TALC_00550

2. L-Tyrosine:oxygen oxidoreductase (deaminating), EC 1.4.3.2
   H(+) + H2O + dioxygen + L-tyrosine zwitterion ⇌ H(+) + NH4(+) + 3-(4-hydroxyphenyl)pyruvate + hydrogen peroxide  (intracellular)
   Genes: TALC_00175 or TALC_00438 or TALC_00550

Genes: TALC_00175, TALC_00438, TALC_00550

Subsystem: Isoquinoline alkaloid biosynthesis